PR_LR_Cellulose (itsamit/BovineGut): One carbon pool by folate
Organism: an organism or community that the file does not name
21 reactions and 13 genes.
The model file names no subsystems; reactions are grouped by the subsystem or pathway that their identifiers have in BiGG, VMH, KEGG or MetaCyc, so a group may be only a fragment of its pathway.

reaction | equation | compartment | EC | gene rule | PMID
5-methyltetrahydrofolate:NADP+ oxidoreductase | 5-Methyltetrahydrofolate + NADP <=> 5-10-Methylenetetrahydrofolate + NADPH + H+ | c0lr | 1.5.1.20 | fig|6666666.1104740.peg.729 | -
5,10-methylenetetrahydrofolate:NADP+ oxidoreductase | NADP + 5-10-Methylenetetrahydrofolate <=> 5-10-Methenyltetrahydrofolate + NADPH | c0lr | 1.5.1.5 | (fig|6666666.1104740.peg.121) and (fig|6666666.1104740.peg.121) | -
5,10-Methenyltetrahydrofolate 5-hydrolase(decyclizing) | H2O + 5-10-Methenyltetrahydrofolate <=> H+ + 10-Formyltetrahydrofolate | c0lr | 3.5.4.9 | fig|6666666.1104740.peg.1301 or ((fig|6666666.1104740.peg.121) and (fig|6666666.1104740.peg.121)) | -
Formate:tetrahydrofolate ligase (ADP-forming) | ATP + Formate + Tetrahydrofolate <=> ADP + Phosphate + 10-Formyltetrahydrofolate | c0lr | 6.3.4.3 | fig|6666666.1104740.peg.1301 | -
rxn03005 | N-Formyl-GAR + 2 H+ + Tetrahydrofolate <=> GAR + H2O + 5-10-Methenyltetrahydrofolate | c0lr | 2.1.2.2 | fig|6666666.1104740.peg.1015 | -
S Aminomethyldihydrolipoylprotein 6S tetrahydrofolate aminomethyltransferase ammonia forming | H2O + 5-10-Methenyltetrahydrofolate <=> H+ + 5-Formyltetrahydrofolate | c0lr | 2.1.2.10 | fig|6666666.1104740.peg.1015 | -
5-Formyltetrahydrofolate:L-glutamate N-formiminotransferase | 5-Formyltetrahydrofolate + L-Glutamate <=> Tetrahydrofolate + N-Formyl-L-glutamate + H+ | c0lr | 2.1.2.5 | fig|6666666.1104740.peg.896 | -
5,6,7,8-Tetrahydrofolate:NADP+ oxidoreductase | NADP + Tetrahydrofolate <=> NADPH + H+ + Dihydrofolate | c0lr | 1.5.1.3 | fig|6666666.1104740.peg.1174 | -
Dihydrofolate:NADP+ oxidoreductase | Dihydrofolate + NADP <=> Folate + NADPH + H+ | c0lr | 1.5.1.3 | fig|6666666.1104740.peg.1174 | -
5-Formyltetrahydrofolate cyclo-ligase (ADP-forming) | ATP + 5-Formyltetrahydrofolate => ADP + Phosphate + 5-10-Methenyltetrahydrofolate | c0lr | 6.3.3.2 | fig|6666666.1104740.peg.2200 | -
5-methyltetrahydrofolate:NAD+ oxidoreductase | NAD + 5-Methyltetrahydrofolate <=> NADH + H+ + 5-10-Methylenetetrahydrofolate | c0lr | 1.5.1.20 | fig|6666666.1104740.peg.729 | -
5-methyltetrahydrofolate:NADP+ oxidoreductase | 5-Methyltetrahydrofolate + NADP <=> 5-10-Methylenetetrahydrofolate + NADPH + H+ | c0pr | 1.5.1.20 | fig|6666666.670881.peg.1790 | -
5,10-methylenetetrahydrofolate:NADP+ oxidoreductase | NADP + 5-10-Methylenetetrahydrofolate <=> 5-10-Methenyltetrahydrofolate + NADPH | c0pr | 1.5.1.5 | fig|6666666.670881.peg.1218 and fig|6666666.670881.peg.1218 | -
5,10-Methenyltetrahydrofolate 5-hydrolase(decyclizing) | H2O + 5-10-Methenyltetrahydrofolate <=> H+ + 10-Formyltetrahydrofolate | c0pr | 3.5.4.9 | fig|6666666.670881.peg.1218 and fig|6666666.670881.peg.1218 | -
rxn03005 | N-Formyl-GAR + 2 H+ + Tetrahydrofolate <=> GAR + H2O + 5-10-Methenyltetrahydrofolate | c0pr | 2.1.2.2 | fig|6666666.670881.peg.2154 | -
S Aminomethyldihydrolipoylprotein 6S tetrahydrofolate aminomethyltransferase ammonia forming | H2O + 5-10-Methenyltetrahydrofolate <=> H+ + 5-Formyltetrahydrofolate | c0pr | 2.1.2.10 | fig|6666666.670881.peg.2154 | -
5-Formyltetrahydrofolate:L-glutamate N-formiminotransferase | 5-Formyltetrahydrofolate + L-Glutamate <=> N-Formyl-L-glutamate + H+ + Tetrahydrofolate | c0pr | 2.1.2.5 | fig|6666666.670881.peg.230 | -
5,6,7,8-Tetrahydrofolate:NADP+ oxidoreductase | NADP + Tetrahydrofolate <=> NADPH + H+ + Dihydrofolate | c0pr | 1.5.1.3 | fig|6666666.670881.peg.1348 | -
Dihydrofolate:NADP+ oxidoreductase | NADP + Dihydrofolate <=> Folate + NADPH + H+ | c0pr | 1.5.1.3 | fig|6666666.670881.peg.1348 | -
5-Formyltetrahydrofolate cyclo-ligase (ADP-forming) | ATP + 5-Formyltetrahydrofolate => ADP + Phosphate + 5-10-Methenyltetrahydrofolate | c0pr | 6.3.3.2 | fig|6666666.670881.peg.194 | -
5-methyltetrahydrofolate:NAD+ oxidoreductase | NAD + 5-Methyltetrahydrofolate <=> NADH + H+ + 5-10-Methylenetetrahydrofolate | c0pr | 1.5.1.20 | fig|6666666.670881.peg.1790 | -

Genes: fig|6666666.1104740.peg.729, fig|6666666.1104740.peg.121, fig|6666666.1104740.peg.896, fig|6666666.1104740.peg.1301, fig|6666666.1104740.peg.2200, fig|6666666.1104740.peg.1015, fig|6666666.1104740.peg.1174, fig|6666666.670881.peg.1790, fig|6666666.670881.peg.1218, fig|6666666.670881.peg.230, fig|6666666.670881.peg.194, fig|6666666.670881.peg.2154, fig|6666666.670881.peg.1348